Benzoate degradation in an organism or community that the file does not name
Subsystem of M_xanthus_V3_hdca_efflux_Alone_C (BondonMickael/M_xanthus-E_coli-Predation), a genome-scale metabolic model of an organism or community that the file does not name. It holds 3 reactions and 7 genes.
The model file names no subsystems; reactions are grouped by the subsystem or pathway that their identifiers have in BiGG, VMH, KEGG or MetaCyc, so a group may be only a fragment of its pathway.

1. (S)-3-Hydroxybutanoyl-CoA:NADP+ oxidoreductase (rxn01452_c), EC 1.1.1.157
   (S)-3-Hydroxybutyryl-CoA + NADP <-> Acetoacetyl-CoA + H+ + NADPH  (cytosol)
   Genes: MXAN_3800 and MXAN_2179

2. 4-Carboxymethylbut-3-en-4-olide enol-lactonohydrolase (rxn02144_c), EC 3.1.1.24
   3-oxoadipate-enol-lactone + H2O -> 3-Oxoadipate + H+  (cytosol)
   Genes: MXAN_3972 and MXAN_7315

3. Succinyl-CoA:3-oxoadipate CoA-transferase (rxn02143_c), EC 2.8.3.6
   3-Oxoadipate + Succinyl-CoA <-> 3-Oxoadipyl-CoA + Succinate  (cytosol)
   Genes: MXAN_3789 or (MXAN_4265 and MXAN_4264)